A KEGG organism pathway
Organism: Simiduia agarivorans (Prokaryotes > Bacteria > other Gammaproteobacteria > Simiduia) (part 2 of 7)
Genes are placed on KEGG's reference pathway by orthology. The organism may not use every step.

Reaction sequence 7
(11) 1-(5'-Phosphoribosyl)-5-formamido-4-imidazolecarboxamide <=> IMP. IMP + H2O <=> 1-(5'-Phosphoribosyl)-5-formamido-4-imidazolecarboxamide (R01127, EC 3.5.4.10). Catalysed by phosphoribosylaminoimidazolecarboxamide formyltransferase / IMP cyclohydrolase: M5M_15615.

Reaction sequence 8
(1) L-Glutamate <=> L-Glutamyl-tRNA(Glu). tRNA(Glu) + L-Glutamate + ATP <=> L-Glutamyl-tRNA(Glu) + Diphosphate + AMP (R05578, EC 6.1.1.17). Catalysed by glutamyl-tRNA synthetase: gltX (M5M_00067).
(2) L-Glutamyl-tRNA(Glu) <=> (S)-4-Amino-5-oxopentanoate. L-Glutamyl-tRNA(Glu) + NADPH + H+ <=> (S)-4-Amino-5-oxopentanoate + tRNA(Glu) + NADP+ (R04109, EC 1.2.1.70). Catalysed by glutamyl-tRNA reductase: hemA (M5M_09355).
(3) (S)-4-Amino-5-oxopentanoate <=> 5-Aminolevulinate. 5-Aminolevulinate <=> (S)-4-Amino-5-oxopentanoate (R02272, EC 5.4.3.8). Catalysed by glutamate-1-semialdehyde 2,1-aminomutase: M5M_09460.
(4) 5-Aminolevulinate <=> Porphobilinogen. 2 5-Aminolevulinate <=> Porphobilinogen + 2 H2O (R00036, EC 4.2.1.24). Catalysed by porphobilinogen synthase: M5M_00490.
(5) Porphobilinogen <=> Hydroxymethylbilane. 4 Porphobilinogen + H2O <=> Hydroxymethylbilane + 4 Ammonia (R00084, EC 2.5.1.61). Catalysed by hydroxymethylbilane synthase: M5M_11790.
(6) Hydroxymethylbilane <=> Uroporphyrinogen III. Hydroxymethylbilane <=> Uroporphyrinogen III + H2O (R03165, EC 4.2.1.75). Catalysed by uroporphyrinogen-III synthase: M5M_11785.
(7) Uroporphyrinogen III <=> Coproporphyrinogen III. Uroporphyrinogen III <=> Coproporphyrinogen III + 4 CO2 (R03197, EC 4.1.1.37). Catalysed by uroporphyrinogen decarboxylase: hemE (M5M_14775).
(8) Coproporphyrinogen III <=> Protoporphyrinogen IX. Coproporphyrinogen III + Oxygen <=> Protoporphyrinogen IX + 2 CO2 + 2 H2O (R03220, EC 1.3.3.3). Catalysed by coproporphyrinogen III oxidase: M5M_12350. Alternatively: Coproporphyrinogen III + 2 S-Adenosyl-L-methionine <=> Protoporphyrinogen IX + 2 CO2 + 2 L-Methionine + 2 5'-Deoxyadenosine (R06895, EC 1.3.98.3). Catalysed by oxygen-independent coproporphyrinogen III oxidase: M5M_05375.
(9) Protoporphyrinogen IX <=> Protoporphyrin. Protoporphyrinogen IX + 3 Acceptor <=> Protoporphyrin + 3 Reduced acceptor (R12605, EC 1.3.99.-). Catalysed by protoporphyrinogen IX oxidase: M5M_09445.
(10) Protoporphyrin <=> Heme. Protoporphyrin + Fe2+ <=> Heme + 2 H+ (R00310, EC 4.98.1.1). Catalysed by protoporphyrin/coproporphyrin ferrochelatase: M5M_01300.

Reaction sequence 9
(1) alpha-D-Glucose <=> alpha-D-Glucose 6-phosphate. ATP + alpha-D-Glucose <=> ADP + alpha-D-Glucose 6-phosphate (R01786, EC 2.7.1.2). Catalysed by glucokinase: glk (M5M_19490); glucokinase: M5M_16605.
(2) alpha-D-Glucose 6-phosphate <=> D-Fructose 6-phosphate. Reaction R13199 (M5M_12010, M5M_16620, M5M_16805, pgi), as in step 9 of reaction sequence 4.
(3) D-Fructose 6-phosphate <=> D-Fructose 1,6-bisphosphate. ATP + D-Fructose 6-phosphate <=> ADP + D-Fructose 1,6-bisphosphate (R00756, EC 2.7.1.11). Catalysed by ATP-dependent phosphofructokinase / diphosphate-dependent phosphofructokinase: M5M_07165.
(4) D-Fructose 1,6-bisphosphate <=> Glycerone phosphate + D-Glyceraldehyde 3-phosphate (R01068, EC 4.1.2.13). Catalysed by fructose-bisphosphate aldolase, class II: M5M_13745.
(5) Glycerone phosphate <=> D-Glyceraldehyde 3-phosphate. D-Glyceraldehyde 3-phosphate <=> Glycerone phosphate (R01015, EC 5.3.1.1). Catalysed by triosephosphate isomerase (TIM): tpiA (M5M_07365), M5M_16575.
(6) D-Glyceraldehyde 3-phosphate <=> 3-Phospho-D-glyceroyl phosphate. D-Glyceraldehyde 3-phosphate + Orthophosphate + NAD+ <=> 3-Phospho-D-glyceroyl phosphate + NADH + H+ (R01061, EC 1.2.1.12). Catalysed by glyceraldehyde 3-phosphate dehydrogenase (phosphorylating): M5M_01210, M5M_19500.
(7) 3-Phospho-D-glyceroyl phosphate <=> 3-Phospho-D-glycerate. ATP + 3-Phospho-D-glycerate <=> ADP + 3-Phospho-D-glyceroyl phosphate (R01512, EC 2.7.2.3). Catalysed by phosphoglycerate kinase: M5M_13735.
(8) 3-Phospho-D-glycerate <=> 2-Phospho-D-glycerate. 2-Phospho-D-glycerate <=> 3-Phospho-D-glycerate (R01518, EC 5.4.2.12). Catalysed by 2,3-bisphosphoglycerate-independent phosphoglycerate mutase: M5M_14320.
(9) 2-Phospho-D-glycerate <=> Phosphoenolpyruvate. 2-Phospho-D-glycerate <=> Phosphoenolpyruvate + H2O (R00658, EC 4.2.1.11). Catalysed by enolase 1/2/3: M5M_04940, eno (M5M_16925).
(10) Phosphoenolpyruvate <=> Pyruvate. ATP + Pyruvate <=> ADP + Phosphoenolpyruvate (R00200, EC 2.7.1.40). Catalysed by pyruvate kinase: M5M_10930, M5M_19505.

Reaction sequence 10
(1) GTP <=> 2,5-Diamino-6-(5-phospho-D-ribosylamino)pyrimidin-4(3H)-one. GTP + 4 H2O <=> Formate + 2,5-Diamino-6-(5-phospho-D-ribosylamino)pyrimidin-4(3H)-one + 2 Orthophosphate (R00425, EC 3.5.4.25). Catalysed by GTP cyclohydrolase II: ribA (M5M_09835); 3,4-dihydroxy 2-butanone 4-phosphate synthase / GTP cyclohydrolase II: M5M_09860.
(2) 2,5-Diamino-6-(5-phospho-D-ribosylamino)pyrimidin-4(3H)-one <=> 5-Amino-6-(5'-phosphoribosylamino)uracil. 2,5-Diamino-6-(5-phospho-D-ribosylamino)pyrimidin-4(3H)-one + H2O <=> 5-Amino-6-(5'-phosphoribosylamino)uracil + Ammonia (R03459, EC 3.5.4.26). Catalysed by diaminohydroxyphosphoribosylaminopyrimidine deaminase / 5-amino-6-(5-phosphoribosylamino)uracil reductase: M5M_09870.
(3) 5-Amino-6-(5'-phosphoribosylamino)uracil <=> 5-Amino-6-(5'-phospho-D-ribitylamino)uracil. 5-Amino-6-(5'-phospho-D-ribitylamino)uracil + NADP+ <=> 5-Amino-6-(5'-phosphoribosylamino)uracil + NADPH + H+ (R03458, EC 1.1.1.193). Catalysed by diaminohydroxyphosphoribosylaminopyrimidine deaminase / 5-amino-6-(5-phosphoribosylamino)uracil reductase: M5M_09870.
(4) 5-Amino-6-(5'-phospho-D-ribitylamino)uracil <=> 5-Amino-6-(1-D-ribitylamino)uracil. 5-Amino-6-(5'-phospho-D-ribitylamino)uracil + H2O <=> 5-Amino-6-(1-D-ribitylamino)uracil + Orthophosphate (R07280, EC 3.1.3.104). Catalysed by FMN hydrolase / 5-amino-6-(5-phospho-D-ribitylamino)uracil phosphatase: M5M_11850.
(5) New starting compound: D-Ribulose 5-phosphate <=> L-3,4-Dihydroxybutan-2-one 4-phosphate. D-Ribulose 5-phosphate <=> L-3,4-Dihydroxybutan-2-one 4-phosphate + Formate (R07281, EC 4.1.99.12). Catalysed by 3,4-dihydroxy 2-butanone 4-phosphate synthase / GTP cyclohydrolase II: M5M_09860.
(6) 5-Amino-6-(1-D-ribitylamino)uracil + L-3,4-Dihydroxybutan-2-one 4-phosphate <=> 6,7-Dimethyl-8-(D-ribityl)lumazine. 5-Amino-6-(1-D-ribitylamino)uracil + L-3,4-Dihydroxybutan-2-one 4-phosphate <=> 6,7-Dimethyl-8-(D-ribityl)lumazine + 2 H2O + Orthophosphate (R04457, EC 2.5.1.78). Catalysed by 6,7-dimethyl-8-ribityllumazine synthase: ribH (M5M_09855).
(7) 6,7-Dimethyl-8-(D-ribityl)lumazine <=> Riboflavin. 2 6,7-Dimethyl-8-(D-ribityl)lumazine <=> Riboflavin + 5-Amino-6-(1-D-ribitylamino)uracil (R00066, EC 2.5.1.9). Catalysed by riboflavin synthase: M5M_09865.
(8) Riboflavin <=> FMN. ATP + Riboflavin <=> ADP + FMN (R00549, EC 2.7.1.26). Catalysed by riboflavin kinase / FMN adenylyltransferase: M5M_08685.
(9) FMN <=> FAD. ATP + FMN <=> Diphosphate + FAD (R00161, EC 2.7.7.2). Catalysed by riboflavin kinase / FMN adenylyltransferase: M5M_08685.

Reaction sequence 11 (genes listed for only part of it)
(1) 5-Phospho-alpha-D-ribose 1-diphosphate <=> 1-(5-Phospho-D-ribosyl)-ATP. 1-(5-Phospho-D-ribosyl)-ATP + Diphosphate <=> ATP + 5-Phospho-alpha-D-ribose 1-diphosphate (R01071, EC 2.4.2.17). Catalysed by ATP phosphoribosyltransferase: hisG (M5M_17600); ATP phosphoribosyltransferase regulatory subunit: M5M_15375.
(2) 1-(5-Phospho-D-ribosyl)-ATP <=> Phosphoribosyl-AMP. 1-(5-Phospho-D-ribosyl)-ATP + H2O <=> Phosphoribosyl-AMP + Diphosphate (R04035, EC 3.6.1.31). Catalysed by phosphoribosyl-ATP pyrophosphohydrolase: M5M_14630.
(3) Phosphoribosyl-AMP <=> 5-(5-Phospho-D-ribosylaminoformimino)-1-(5-phosphoribosyl)-imidazole-4-carboxamide. Phosphoribosyl-AMP + H2O <=> 5-(5-Phospho-D-ribosylaminoformimino)-1-(5-phosphoribosyl)-imidazole-4-carboxamide (R04037, EC 3.5.4.19). Catalysed by phosphoribosyl-AMP cyclohydrolase: M5M_14635.
(4) 5-(5-Phospho-D-ribosylaminoformimino)-1-(5-phosphoribosyl)-imidazole-4-carboxamide <=> N-(5'-Phospho-D-1'-ribulosylformimino)-5-amino-1-(5''-phospho-D-ribosyl)-4-imidazolecarboxamide (R04640, EC 5.3.1.16). Catalysed by phosphoribosylformimino-5-aminoimidazole carboxamide ribotide isomerase: M5M_14285.
(5) N-(5'-Phospho-D-1'-ribulosylformimino)-5-amino-1-(5''-phospho-D-ribosyl)-4-imidazolecarboxamide <=> D-erythro-1-(Imidazol-4-yl)glycerol 3-phosphate. N-(5'-Phospho-D-1'-ribulosylformimino)-5-amino-1-(5''-phospho-D-ribosyl)-4-imidazolecarboxamide + L-Glutamine <=> D-erythro-1-(Imidazol-4-yl)glycerol 3-phosphate + 1-(5'-Phosphoribosyl)-5-amino-4-imidazolecarboxamide + L-Glutamate (R04558, EC 4.3.2.10). Catalysed by imidazole glycerol-phosphate synthase subunit HisF: M5M_14290; imidazole glycerol-phosphate synthase subunit HisH: M5M_14280.
(6) D-erythro-1-(Imidazol-4-yl)glycerol 3-phosphate <=> 3-(Imidazol-4-yl)-2-oxopropyl phosphate. D-erythro-1-(Imidazol-4-yl)glycerol 3-phosphate <=> 3-(Imidazol-4-yl)-2-oxopropyl phosphate + H2O (R03457, EC 4.2.1.19). Catalysed by imidazoleglycerol-phosphate dehydratase: hisB (M5M_14275).
(7) 3-(Imidazol-4-yl)-2-oxopropyl phosphate <=> L-Histidinol phosphate. L-Histidinol phosphate + 2-Oxoglutarate <=> 3-(Imidazol-4-yl)-2-oxopropyl phosphate + L-Glutamate (R03243, EC 2.6.1.9). Catalysed by histidinol-phosphate aminotransferase: M5M_17230.
(8) L-Histidinol phosphate <=> L-Histidinol. Reaction R03013. No gene is listed for this step.
(9) L-Histidinol <=> L-Histidinal. L-Histidinol + NAD+ <=> L-Histidinal + NADH + H+ (R03012, EC 1.1.1.23). Catalysed by histidinol dehydrogenase: M5M_17605.
(10) L-Histidinal <=> L-Histidine. L-Histidinal + H2O + NAD+ <=> L-Histidine + NADH + H+ (R01163, EC 1.1.1.23). Catalysed by histidinol dehydrogenase: M5M_17605.

Reaction sequence 12
(1) L-Leucine <=> 4-Methyl-2-oxopentanoate. L-Leucine + 2-Oxoglutarate <=> 4-Methyl-2-oxopentanoate + L-Glutamate (R01090, EC 2.6.1.42). Catalysed by branched-chain amino acid aminotransferase: M5M_13640.
(2) 4-Methyl-2-oxopentanoate + Enzyme N6-(lipoyl)lysine => [Dihydrolipoyllysine-residue (2-methylpropanoyl)transferase] S-(3-methylbutanoyl)dihydrolipoyllysine. 4-Methyl-2-oxopentanoate + Thiamin diphosphate <=> 3-Methyl-1-hydroxybutyl-ThPP + CO2 (R07601, EC 1.2.4.4). Catalysed by 2-oxoisovalerate dehydrogenase E1 component subunit alpha: M5M_15975; 2-oxoisovalerate dehydrogenase E1 component subunit beta: M5M_15970. Then: 3-Methyl-1-hydroxybutyl-ThPP + Enzyme N6-(lipoyl)lysine <=> [Dihydrolipoyllysine-residue (2-methylpropanoyl)transferase] S-(3-methylbutanoyl)dihydrolipoyllysine + Thiamin diphosphate (R07602, EC 1.2.4.4). Catalysed by 2-oxoisovalerate dehydrogenase E1 component subunit alpha: M5M_15975; 2-oxoisovalerate dehydrogenase E1 component subunit beta: M5M_15970.
(3) [Dihydrolipoyllysine-residue (2-methylpropanoyl)transferase] S-(3-methylbutanoyl)dihydrolipoyllysine <=> 3-Methylbutanoyl-CoA + Enzyme N6-(dihydrolipoyl)lysine. 3-Methylbutanoyl-CoA + Enzyme N6-(dihydrolipoyl)lysine <=> CoA + [Dihydrolipoyllysine-residue (2-methylpropanoyl)transferase] S-(3-methylbutanoyl)dihydrolipoyllysine (R04097, EC 2.3.1.168). Catalysed by 2-oxoisovalerate dehydrogenase E2 component (dihydrolipoyl transacylase): M5M_15965.
(4) Enzyme N6-(dihydrolipoyl)lysine <=> Enzyme N6-(lipoyl)lysine. Reaction R07618 (M5M_00180), as in step 6 of reaction sequence 5.
(5) From the product of step 3: 3-Methylbutanoyl-CoA <=> 3-Methylcrotonyl-CoA. 3-Methylbutanoyl-CoA + FAD <=> 3-Methylcrotonyl-CoA + FADH2 (R04095, EC 1.3.8.4, 1.3.8.7). Catalysed by acyl-CoA dehydrogenase: M5M_01885, M5M_08540; isovaleryl-CoA dehydrogenase: M5M_10060.
(6) 3-Methylcrotonyl-CoA <=> 3-Methylglutaconyl-CoA. ATP + 3-Methylcrotonyl-CoA + HCO3- <=> ADP + Orthophosphate + 3-Methylglutaconyl-CoA (R04138, EC 6.4.1.4). Catalysed by 3-methylcrotonyl-CoA carboxylase alpha subunit: M5M_01890, M5M_10075; 3-methylcrotonyl-CoA carboxylase beta subunit: M5M_10065.
(7) 3-Methylglutaconyl-CoA <=> (S)-3-Hydroxy-3-methylglutaryl-CoA. (S)-3-Hydroxy-3-methylglutaryl-CoA <=> 3-Methylglutaconyl-CoA + H2O (R02085, EC 4.2.1.18). Catalysed by methylglutaconyl-CoA hydratase: M5M_10070.
(8) (S)-3-Hydroxy-3-methylglutaryl-CoA <=> Acetoacetate. (S)-3-Hydroxy-3-methylglutaryl-CoA <=> Acetyl-CoA + Acetoacetate (R01360, EC 4.1.3.4). Catalysed by hydroxymethylglutaryl-CoA lyase: M5M_10080.

Reaction sequence 13
(1) Chorismate <=> 4-Hydroxybenzoate. 4-Hydroxybenzoate + Pyruvate <=> Chorismate (R01302, EC 4.1.3.40). Catalysed by chorismate lyase: M5M_12705.
(2) 4-Hydroxybenzoate + all-trans-Polyprenyl diphosphate <=> 4-Hydroxy-3-polyprenylbenzoate. all-trans-Polyprenyl diphosphate + 4-Hydroxybenzoate <=> 4-Hydroxy-3-polyprenylbenzoate + Diphosphate (R05000, EC 2.5.1.39). Catalysed by 4-hydroxybenzoate polyprenyltransferase: M5M_12695.
(3) 4-Hydroxy-3-polyprenylbenzoate <=> 2-Polyprenylphenol. 2-Polyprenylphenol + CO2 <=> 4-Hydroxy-3-polyprenylbenzoate (R04985, EC 4.1.1.98). Catalysed by 4-hydroxy-3-polyprenylbenzoate decarboxylase: M5M_11385; flavin prenyltransferase: M5M_08210.
(4) 2-Polyprenylphenol <=> 2-Polyprenyl-6-hydroxyphenol. 2-Polyprenylphenol + NADPH + H+ + Oxygen <=> 2-Polyprenyl-6-hydroxyphenol + NADP+ + H2O (R08768, EC 1.14.13.240). Catalysed by 2-polyprenylphenol 6-hydroxylase: M5M_14180.
(5) 2-Polyprenyl-6-hydroxyphenol <=> 2-Polyprenyl-6-methoxyphenol. 2-Polyprenyl-6-hydroxyphenol + S-Adenosyl-L-methionine <=> 2-Polyprenyl-6-methoxyphenol + S-Adenosyl-L-homocysteine (R08769, EC 2.1.1.222). Catalysed by 2-polyprenyl-6-hydroxyphenyl methylase / 3-demethylubiquinone-9 3-methyltransferase: M5M_02505.
(6) 2-Polyprenyl-6-methoxyphenol <=> 2-Methoxy-6-all-trans-polyprenyl-1,4-benzoquinol. 2-Polyprenyl-6-methoxyphenol + Oxygen <=> 2-Methoxy-6-all-trans-polyprenyl-1,4-benzoquinol + H2O (R12658, EC 1.14.13.-). Catalysed by 2-octaprenyl-6-methoxyphenol hydroxylase: M5M_14175.
(7) 2-Methoxy-6-all-trans-polyprenyl-1,4-benzoquinol <=> 5-Methoxy-2-methyl-3-(all-trans-polyprenyl)benzene-1,4-diol. S-Adenosyl-L-methionine + 2-Methoxy-6-all-trans-polyprenyl-1,4-benzoquinol <=> S-Adenosyl-L-homocysteine + 5-Methoxy-2-methyl-3-(all-trans-polyprenyl)benzene-1,4-diol (R09737, EC 2.1.1.201). Catalysed by demethylmenaquinone methyltransferase / 2-methoxy-6-polyprenyl-1,4-benzoquinol methylase: M5M_14650.
(8) 5-Methoxy-2-methyl-3-(all-trans-polyprenyl)benzene-1,4-diol <=> 3-Demethylubiquinol. 5-Methoxy-2-methyl-3-(all-trans-polyprenyl)benzene-1,4-diol + Reduced acceptor + Oxygen <=> 3-Demethylubiquinol + Acceptor + H2O (R12067, EC 1.14.99.60). Catalysed by 3-demethoxyubiquinol 3-hydroxylase: M5M_15585.
(9) 3-Demethylubiquinol <=> Ubiquinol. S-Adenosyl-L-methionine + 3-Demethylubiquinol <=> S-Adenosyl-L-homocysteine + Ubiquinol (R12657, EC 2.1.1.64). Catalysed by 2-polyprenyl-6-hydroxyphenyl methylase / 3-demethylubiquinone-9 3-methyltransferase: M5M_02505.

Reaction sequence 14
(1) ADP <=> dADP. dADP + Thioredoxin disulfide + H2O <=> Thioredoxin + ADP (R02017, EC 1.17.4.1). Catalysed by ribonucleoside-diphosphate reductase alpha chain: M5M_05085, M5M_15110; ribonucleoside-diphosphate reductase beta chain: M5M_07795.
(2) dADP <=> dATP. ATP + dADP <=> ADP + dATP (R01137, EC 2.7.4.6). Catalysed by nucleoside-diphosphate kinase: ndk (M5M_04715).
(3) New starting compound: GDP <=> dGDP. dGDP + Thioredoxin disulfide + H2O <=> GDP + Thioredoxin (R02019, EC 1.17.4.1). Catalysed by ribonucleoside-diphosphate reductase alpha chain: M5M_05085, M5M_15110; ribonucleoside-diphosphate reductase beta chain: M5M_07795.
(4) dGDP <=> dGTP. ATP + dGDP <=> ADP + dGTP (R01857, EC 2.7.4.6). Catalysed by nucleoside-diphosphate kinase: ndk.
(5) New starting compound: CDP <=> dCDP. dCDP + Thioredoxin disulfide + H2O <=> Thioredoxin + CDP (R02024, EC 1.17.4.1). Catalysed by ribonucleoside-diphosphate reductase alpha chain: M5M_05085, M5M_15110; ribonucleoside-diphosphate reductase beta chain: M5M_07795.
(6) dCDP <=> dCTP. ATP + dCDP <=> ADP + dCTP (R02326, EC 2.7.4.6). Catalysed by nucleoside-diphosphate kinase: ndk.
(7) New starting compound: UDP <=> dUDP. dUDP + Thioredoxin disulfide + H2O <=> Thioredoxin + UDP (R02018, EC 1.17.4.1). Catalysed by ribonucleoside-diphosphate reductase alpha chain: M5M_05085, M5M_15110; ribonucleoside-diphosphate reductase beta chain: M5M_07795.
(8) dUDP <=> dUTP. ATP + dUDP <=> ADP + dUTP (R02331, EC 2.7.4.6). Catalysed by nucleoside-diphosphate kinase: ndk.

Reaction sequence 15
(1) L-Glutamyl-tRNA(Glu) <=> (S)-4-Amino-5-oxopentanoate. Reaction R04109 (hemA), as in step 2 of reaction sequence 8.
(2) (S)-4-Amino-5-oxopentanoate <=> 5-Aminolevulinate. Reaction R02272 (M5M_09460), as in step 3 of reaction sequence 8.
(3) 5-Aminolevulinate <=> Porphobilinogen. Reaction R00036 (M5M_00490), as in step 4 of reaction sequence 8.
(4) Porphobilinogen <=> Hydroxymethylbilane. Reaction R00084 (M5M_11790), as in step 5 of reaction sequence 8.
(5) Hydroxymethylbilane <=> Uroporphyrinogen III. Reaction R03165 (M5M_11785), as in step 6 of reaction sequence 8.
(6) Uroporphyrinogen III <=> Precorrin 2. 2 S-Adenosyl-L-methionine + Uroporphyrinogen III <=> 2 S-Adenosyl-L-homocysteine + Precorrin 2 (R03194, EC 2.1.1.107). Catalysed by uroporphyrin-III C-methyltransferase / precorrin-2 dehydrogenase / sirohydrochlorin ferrochelatase: M5M_03075; uroporphyrin-III C-methyltransferase: M5M_06270; uroporphyrin-III C-methyltransferase: M5M_11780.
(7) Precorrin 2 <=> Sirohydrochlorin. Precorrin 2 + NAD+ <=> Sirohydrochlorin + NADH + H+ (R03947, EC 1.3.1.76). Catalysed by uroporphyrin-III C-methyltransferase / precorrin-2 dehydrogenase / sirohydrochlorin ferrochelatase: M5M_03075.
(8) Sirohydrochlorin <=> Siroheme. Siroheme + 2 H+ <=> Fe2+ + Sirohydrochlorin (R02864, EC 4.99.1.4). Catalysed by uroporphyrin-III C-methyltransferase / precorrin-2 dehydrogenase / sirohydrochlorin ferrochelatase: M5M_03075.

Reaction sequence 16
(1) Chorismate <=> 4-Hydroxybenzoate. Reaction R01302 (M5M_12705), as in step 1 of reaction sequence 13.
(2) 4-Hydroxybenzoate + all-trans-Polyprenyl diphosphate <=> 4-Hydroxy-3-polyprenylbenzoate. Reaction R05000 (M5M_12695), as in step 2 of reaction sequence 13.
(3) 4-Hydroxy-3-polyprenylbenzoate <=> 2-Polyprenylphenol. Reaction R04985 (M5M_11385, M5M_08210), as in step 3 of reaction sequence 13.
(4) 2-Polyprenylphenol <=> 2-Polyprenyl-6-hydroxyphenol. 2-Polyprenylphenol + Prephenate + Acceptor <=> 2-Polyprenyl-6-hydroxyphenol + Phenylpyruvate + CO2 + Reduced acceptor (R13439, EC 1.97.1.15). Catalysed by 2-(all-trans-polyprenyl)phenol 6-hydroxylase (prephenate) UbiU: M5M_15060; 2-(all-trans-polyprenyl)phenol 6-hydroxylase (prephenate) UbiV: M5M_15055.
(5) 2-Polyprenyl-6-hydroxyphenol <=> 2-Polyprenyl-6-methoxyphenol. Reaction R08769 (M5M_02505), as in step 5 of reaction sequence 13.
(6) 2-Polyprenyl-6-methoxyphenol <=> 2-Methoxy-6-all-trans-polyprenyl-1,4-benzoquinol. 2-Polyprenyl-6-methoxyphenol + Prephenate + Acceptor <=> 2-Methoxy-6-all-trans-polyprenyl-1,4-benzoquinol + Phenylpyruvate + CO2 + Reduced acceptor (R13440, EC 1.97.1.15). Catalysed by 2-(all-trans-polyprenyl)phenol 6-hydroxylase (prephenate) UbiU: M5M_15060; 2-(all-trans-polyprenyl)phenol 6-hydroxylase (prephenate) UbiV: M5M_15055.
(7) 2-Methoxy-6-all-trans-polyprenyl-1,4-benzoquinol <=> 5-Methoxy-2-methyl-3-(all-trans-polyprenyl)benzene-1,4-diol. Reaction R09737 (M5M_14650), as in step 7 of reaction sequence 13.
(8) 5-Methoxy-2-methyl-3-(all-trans-polyprenyl)benzene-1,4-diol <=> 3-Demethylubiquinol. 5-Methoxy-2-methyl-3-(all-trans-polyprenyl)benzene-1,4-diol + Prephenate + Acceptor <=> 3-Demethylubiquinol + Phenylpyruvate + CO2 + Reduced acceptor (R13441, EC 1.97.1.15). Catalysed by 2-(all-trans-polyprenyl)phenol 6-hydroxylase (prephenate) UbiU: M5M_15060; 2-(all-trans-polyprenyl)phenol 6-hydroxylase (prephenate) UbiV: M5M_15055.
(9) 3-Demethylubiquinol <=> Ubiquinol. Reaction R12657 (M5M_02505), as in step 9 of reaction sequence 13.

Reaction sequence 17
(1) GTP <=> Formamidopyrimidine nucleoside triphosphate. Reaction R00428 (M5M_01650, M5M_13795), as in step 1 of reaction sequence 3.
(2) Formamidopyrimidine nucleoside triphosphate <=> 2,5-Diaminopyrimidine nucleoside triphosphate. Reaction R05046 (M5M_01650, M5M_13795), as in step 2 of reaction sequence 3.
(3) 2,5-Diaminopyrimidine nucleoside triphosphate <=> 2,5-Diamino-6-(5'-triphosphoryl-3',4'-trihydroxy-2'-oxopentyl)-amino-4-oxopyrimidine. Reaction R05048 (M5M_01650, M5M_13795), as in step 3 of reaction sequence 3.
(4) 2,5-Diamino-6-(5'-triphosphoryl-3',4'-trihydroxy-2'-oxopentyl)-amino-4-oxopyrimidine <=> 7,8-Dihydroneopterin 3'-triphosphate. Reaction R04639 (M5M_01650, M5M_13795), as in step 4 of reaction sequence 3.
(5) 7,8-Dihydroneopterin 3'-triphosphate <=> 6-Carboxy-5,6,7,8-tetrahydropterin. 7,8-Dihydroneopterin 3'-triphosphate + H2O <=> 6-Carboxy-5,6,7,8-tetrahydropterin + Acetaldehyde + Triphosphate (R09959, EC 4.1.2.50). Catalysed by 6-pyruvoyltetrahydropterin/6-carboxytetrahydropterin synthase: M5M_01823.
(6) 6-Carboxy-5,6,7,8-tetrahydropterin <=> 7-Carboxy-7-carbaguanine. 6-Carboxy-5,6,7,8-tetrahydropterin <=> 7-Carboxy-7-carbaguanine + Ammonia (R10002, EC 4.3.99.3). Catalysed by 7-carboxy-7-deazaguanine synthase: M5M_19140.
(7) 7-Carboxy-7-carbaguanine <=> 7-Cyano-7-carbaguanine. 2 ATP + Ammonia + 7-Carboxy-7-carbaguanine <=> 2 AMP + 2 Diphosphate + 7-Cyano-7-carbaguanine (R09978, EC 6.3.4.20). Catalysed by 7-cyano-7-deazaguanine synthase: M5M_19150.
(8) 7-Cyano-7-carbaguanine <=> 7-Aminomethyl-7-carbaguanine. 7-Aminomethyl-7-carbaguanine + 2 NADP+ <=> 7-Cyano-7-carbaguanine + 2 NADPH + 2 H+ (R07605, EC 1.7.1.13). Catalysed by 7-cyano-7-deazaguanine reductase: queF (M5M_04085).

Reaction sequence 18
(1) Phosphoenolpyruvate + D-Erythrose 4-phosphate <=> 2-Dehydro-3-deoxy-D-arabino-heptonate 7-phosphate. Phosphoenolpyruvate + D-Erythrose 4-phosphate + H2O <=> 2-Dehydro-3-deoxy-D-arabino-heptonate 7-phosphate + Orthophosphate (R01826, EC 2.5.1.54). Catalysed by 3-deoxy-7-phosphoheptulonate synthase: M5M_03775, M5M_17195.
(2) 2-Dehydro-3-deoxy-D-arabino-heptonate 7-phosphate <=> 3-Dehydroquinate. 2-Dehydro-3-deoxy-D-arabino-heptonate 7-phosphate <=> 3-Dehydroquinate + Orthophosphate (R03083, EC 4.2.3.4). Catalysed by 3-dehydroquinate synthase: aroB (M5M_14755).
(3) 3-Dehydroquinate <=> 3-Dehydroshikimate. 3-Dehydroquinate <=> 3-Dehydroshikimate + H2O (R03084, EC 4.2.1.10). Catalysed by 3-dehydroquinate dehydratase II: M5M_09530.
(4) 3-Dehydroshikimate <=> Shikimate. Shikimate + NADP+ <=> 3-Dehydroshikimate + NADPH + H+ (R02413, EC 1.1.1.25). Catalysed by shikimate dehydrogenase: M5M_12345.
(5) Shikimate <=> Shikimate 3-phosphate. ATP + Shikimate <=> ADP + Shikimate 3-phosphate (R02412, EC 2.7.1.71). Catalysed by shikimate kinase: M5M_14750, M5M_18615.
(6) Shikimate 3-phosphate <=> 5-O-(1-Carboxyvinyl)-3-phosphoshikimate. Phosphoenolpyruvate + Shikimate 3-phosphate <=> Orthophosphate + 5-O-(1-Carboxyvinyl)-3-phosphoshikimate (R03460, EC 2.5.1.19). Catalysed by cyclohexadieny/prephenate dehydrogenase / 3-phosphoshikimate 1-carboxyvinyltransferase: M5M_02530.
(7) 5-O-(1-Carboxyvinyl)-3-phosphoshikimate <=> Chorismate. 5-O-(1-Carboxyvinyl)-3-phosphoshikimate <=> Chorismate + Orthophosphate (R01714, EC 4.2.3.5). Catalysed by chorismate synthase: M5M_01660.

Reaction sequence 19
(1) D-Erythrose 4-phosphate <=> 4-Phospho-D-erythronate. D-Erythrose 4-phosphate + NAD+ + H2O <=> 4-Phospho-D-erythronate + NADH + H+ (R01825, EC 1.2.1.72). Catalysed by D-erythrose 4-phosphate dehydrogenase: M5M_13727.
(2) 4-Phospho-D-erythronate <=> 2-Oxo-3-hydroxy-4-phosphobutanoate. 4-Phospho-D-erythronate + NAD+ <=> 2-Oxo-3-hydroxy-4-phosphobutanoate + NADH + H+ (R04210, EC 1.1.1.290). Catalysed by erythronate-4-phosphate dehydrogenase: M5M_04150.
(3) 2-Oxo-3-hydroxy-4-phosphobutanoate <=> O-Phospho-4-hydroxy-L-threonine. O-Phospho-4-hydroxy-L-threonine + 2-Oxoglutarate <=> 2-Oxo-3-hydroxy-4-phosphobutanoate + L-Glutamate (R05085, EC 2.6.1.52). Catalysed by phosphoserine aminotransferase: M5M_03535.
(4) O-Phospho-4-hydroxy-L-threonine <=> 2-Amino-3-oxo-4-phosphonooxybutyrate. O-Phospho-4-hydroxy-L-threonine + NAD+ <=> 2-Amino-3-oxo-4-phosphonooxybutyrate + NADH + H+ (R05681, EC 1.1.1.262). Catalysed by 4-hydroxythreonine-4-phosphate dehydrogenase: M5M_15505.
(5) 2-Amino-3-oxo-4-phosphonooxybutyrate <=> 3-Amino-2-oxopropyl phosphate. 2-Amino-3-oxo-4-phosphonooxybutyrate <=> 3-Amino-2-oxopropyl phosphate + CO2 (R07406, EC 1.1.1.262). Catalysed by 4-hydroxythreonine-4-phosphate dehydrogenase: M5M_15505.
(6) 3-Amino-2-oxopropyl phosphate <=> Pyridoxine phosphate. 3-Amino-2-oxopropyl phosphate + 1-Deoxy-D-xylulose 5-phosphate <=> Pyridoxine phosphate + Orthophosphate + 2 H2O (R05838, EC 2.6.99.2). Catalysed by pyridoxine 5-phosphate synthase: M5M_00685.
(7) Pyridoxine phosphate <=> Pyridoxal phosphate. Pyridoxine phosphate + Oxygen <=> Hydrogen peroxide + Pyridoxal phosphate (R00278, EC 1.4.3.5). Catalysed by pyridoxamine 5'-phosphate oxidase: M5M_18180.

Reaction sequence 20
(1) D-Fructose 6-phosphate <=> D-Glucosamine 6-phosphate. L-Glutamine + D-Fructose 6-phosphate <=> L-Glutamate + D-Glucosamine 6-phosphate (R00768, EC 2.6.1.16). Catalysed by glutamine---fructose-6-phosphate transaminase (isomerizing): M5M_12555, M5M_19435.
(2) D-Glucosamine 6-phosphate <=> alpha-D-Glucosamine 1-phosphate. alpha-D-Glucosamine 1-phosphate <=> D-Glucosamine 6-phosphate (R02060, EC 5.4.2.10). Catalysed by phosphoglucosamine mutase: glmM (M5M_07370).
(3) alpha-D-Glucosamine 1-phosphate <=> N-Acetyl-alpha-D-glucosamine 1-phosphate. Acetyl-CoA + alpha-D-Glucosamine 1-phosphate <=> CoA + N-Acetyl-alpha-D-glucosamine 1-phosphate (R05332, EC 2.3.1.157). Catalysed by bifunctional UDP-N-acetylglucosamine pyrophosphorylase / glucosamine-1-phosphate N-acetyltransferase: M5M_12550.
(4) N-Acetyl-alpha-D-glucosamine 1-phosphate <=> UDP-N-acetyl-alpha-D-glucosamine. UTP + N-Acetyl-alpha-D-glucosamine 1-phosphate <=> Diphosphate + UDP-N-acetyl-alpha-D-glucosamine (R00416, EC 2.7.7.23). Catalysed by bifunctional UDP-N-acetylglucosamine pyrophosphorylase / glucosamine-1-phosphate N-acetyltransferase: M5M_12550.
(5) UDP-N-acetyl-alpha-D-glucosamine <=> UDP-N-acetyl-3-(1-carboxyvinyl)-D-glucosamine. Phosphoenolpyruvate + UDP-N-acetyl-alpha-D-glucosamine <=> UDP-N-acetyl-3-(1-carboxyvinyl)-D-glucosamine + Orthophosphate (R00660, EC 2.5.1.7). Catalysed by UDP-N-acetylglucosamine 1-carboxyvinyltransferase: murA (M5M_17595).
(6) UDP-N-acetyl-3-(1-carboxyvinyl)-D-glucosamine <=> UDP-N-acetylmuramate. UDP-N-acetylmuramate + NAD+ <=> UDP-N-acetyl-3-(1-carboxyvinyl)-D-glucosamine + NADH + H+ (R03191, EC 1.3.1.98). Catalysed by UDP-N-acetylmuramate dehydrogenase: murB (M5M_01460). Alternatively: UDP-N-acetylmuramate + NADP+ <=> UDP-N-acetyl-3-(1-carboxyvinyl)-D-glucosamine + NADPH + H+ (R03192, EC 1.3.1.98). Catalysed by UDP-N-acetylmuramate dehydrogenase: murB.

Reaction sequence 21
(1) Chorismate <=> Anthranilate. Chorismate + Ammonia <=> Anthranilate + Pyruvate + H2O (R00985, EC 4.1.3.27). Catalysed by anthranilate synthase component I: M5M_15455; anthranilate synthase component II: M5M_15450. Alternatively: Chorismate + L-Glutamine <=> Anthranilate + Pyruvate + L-Glutamate (R00986, EC 4.1.3.27). Catalysed by anthranilate synthase component I: M5M_15455; anthranilate synthase component II: M5M_15450.
(2) Anthranilate <=> N-(5-Phospho-D-ribosyl)anthranilate. N-(5-Phospho-D-ribosyl)anthranilate + Diphosphate <=> Anthranilate + 5-Phospho-alpha-D-ribose 1-diphosphate (R01073, EC 2.4.2.18). Catalysed by anthranilate phosphoribosyltransferase: trpD (M5M_15445).
(3) N-(5-Phospho-D-ribosyl)anthranilate <=> 1-(2-Carboxyphenylamino)-1-deoxy-D-ribulose 5-phosphate (R03509, EC 5.3.1.24). Catalysed by phosphoribosylanthranilate isomerase: M5M_00595.
(4) 1-(2-Carboxyphenylamino)-1-deoxy-D-ribulose 5-phosphate <=> Indoleglycerol phosphate. 1-(2-Carboxyphenylamino)-1-deoxy-D-ribulose 5-phosphate <=> Indoleglycerol phosphate + CO2 + H2O (R03508, EC 4.1.1.48). Catalysed by indole-3-glycerol phosphate synthase: M5M_15440.
(5) Indoleglycerol phosphate <=> L-Tryptophan. L-Serine + Indoleglycerol phosphate <=> L-Tryptophan + D-Glyceraldehyde 3-phosphate + H2O (R02722, EC 4.2.1.20). Catalysed by tryptophan synthase alpha chain: M5M_00605; tryptophan synthase beta chain: M5M_00600.

Reaction sequence 22
(1) L-Glutamate <=> N-Acetyl-L-glutamate. Acetyl-CoA + L-Glutamate <=> CoA + N-Acetyl-L-glutamate (R00259, EC 2.3.1.1). Catalysed by glutamate N-acetyltransferase / amino-acid N-acetyltransferase: M5M_17855; amino-acid N-acetyltransferase: M5M_13605.
(2) N-Acetyl-L-glutamate <=> N-Acetyl-L-glutamate 5-phosphate. ATP + N-Acetyl-L-glutamate <=> ADP + N-Acetyl-L-glutamate 5-phosphate (R02649, EC 2.7.2.8). Catalysed by acetylglutamate kinase: M5M_12795.
(3) N-Acetyl-L-glutamate 5-phosphate <=> N-Acetyl-L-glutamate 5-semialdehyde. N-Acetyl-L-glutamate 5-semialdehyde + Orthophosphate + NADP+ <=> N-Acetyl-L-glutamate 5-phosphate + NADPH + H+ (R03443, EC 1.2.1.38). Catalysed by N-acetyl-gamma-glutamyl-phosphate reductase: argC (M5M_09430).
(4) N-Acetyl-L-glutamate 5-semialdehyde <=> N-Acetylornithine. N-Acetylornithine + 2-Oxoglutarate <=> N-Acetyl-L-glutamate 5-semialdehyde + L-Glutamate (R02283, EC 2.6.1.11). Catalysed by acetylornithine/N-succinyldiaminopimelate aminotransferase: M5M_05030.
(5) N-Acetylornithine <=> L-Ornithine. N-Acetylornithine + H2O <=> Acetate + L-Ornithine (R00669, EC 3.5.1.16). Catalysed by acetylornithine deacetylase: M5M_13610. Alternatively: N-Acetylornithine + L-Glutamate <=> L-Ornithine + N-Acetyl-L-glutamate (R02282, EC 2.3.1.35). Catalysed by glutamate N-acetyltransferase / amino-acid N-acetyltransferase: M5M_17855.

Reaction sequence 23
(1) Acetyl-CoA + Oxaloacetate <=> Citrate. Reaction R00351 (M5M_00215), as in step 1 of reaction sequence 5.
(2) Citrate <=> cis-Aconitate. Reaction R01325 (M5M_00445), as in step 2 of reaction sequence 5.
(3) cis-Aconitate <=> Isocitrate. Reaction R01900 (M5M_00445), as in step 2 of reaction sequence 5.
(4) Isocitrate <=> Glyoxylate. Isocitrate <=> Succinate + Glyoxylate (R00479, EC 4.1.3.1). Catalysed by isocitrate/methylisocitrate lyase: M5M_03200.
(5) Acetyl-CoA + Glyoxylate <=> (S)-Malate. (S)-Malate + CoA <=> Acetyl-CoA + H2O + Glyoxylate (R00472, EC 2.3.3.9). Catalysed by malate synthase: M5M_03190.
(6) (S)-Malate <=> Oxaloacetate. Reaction R00342 (M5M_03600), as in step 10 of reaction sequence 5.

Reaction sequence 24
(1) IMP <=> Xanthosine 5'-phosphate. IMP + NAD+ + H2O <=> Xanthosine 5'-phosphate + NADH + H+ (R01130, EC 1.1.1.205). Catalysed by IMP dehydrogenase: M5M_19275.
(2) Xanthosine 5'-phosphate <=> GMP. ATP + Xanthosine 5'-phosphate + Ammonia <=> AMP + Diphosphate + GMP (R01230, EC 6.3.5.2). Catalysed by GMP synthase (glutamine-hydrolysing): guaA (M5M_19280). Alternatively: ATP + Xanthosine 5'-phosphate + L-Glutamine + H2O <=> AMP + Diphosphate + GMP + L-Glutamate (R01231, EC 6.3.5.2). Catalysed by GMP synthase (glutamine-hydrolysing): guaA.
(3) GMP <=> GDP. ATP + GMP <=> ADP + GDP (R00332, EC 2.7.4.8). Catalysed by guanylate kinase: M5M_12760.
(4) GDP <=> GTP. ATP + GDP <=> ADP + GTP (R00330, EC 2.7.4.6). Catalysed by nucleoside-diphosphate kinase: ndk.

Reaction sequence 25
(1) UMP <=> UDP. ATP + UMP <=> ADP + UDP (R00158, EC 2.7.4.22). Catalysed by uridylate kinase: pyrH (M5M_05315).
(2) UDP <=> UTP. ATP + UDP <=> ADP + UTP (R00156, EC 2.7.4.6). Catalysed by nucleoside-diphosphate kinase: ndk.
(3) UTP <=> CTP. ATP + UTP + Ammonia <=> ADP + Orthophosphate + CTP (R00571, EC 6.3.4.2). Catalysed by CTP synthase: pyrG (M5M_04950). Alternatively: ATP + UTP + L-Glutamine + H2O <=> ADP + Orthophosphate + CTP + L-Glutamate (R00573, EC 6.3.4.2). Catalysed by CTP synthase: pyrG.
(4) CTP <=> CDP. ATP + CDP <=> ADP + CTP (R00570, EC 2.7.4.6). Catalysed by nucleoside-diphosphate kinase: ndk.

Reaction sequence 26
(1) D-Glucuronate <=> D-Fructuronate (R01482, EC 5.3.1.12). Catalysed by glucuronate isomerase: M5M_08110, M5M_10300.
(2) D-Fructuronate <=> D-Mannonate. D-Mannonate + NAD+ <=> D-Fructuronate + NADH + H+ (R02454, EC 1.1.1.57). Catalysed by fructuronate reductase: M5M_08115, M5M_10295.
(3) D-Mannonate <=> 2-Dehydro-3-deoxy-D-gluconate. D-Mannonate <=> 2-Dehydro-3-deoxy-D-gluconate + H2O (R05606, EC 4.2.1.8). Catalysed by mannonate dehydratase: M5M_08105.
(4) 2-Dehydro-3-deoxy-D-gluconate <=> 2-Dehydro-3-deoxy-6-phospho-D-gluconate. ATP + 2-Dehydro-3-deoxy-D-gluconate <=> ADP + 2-Dehydro-3-deoxy-6-phospho-D-gluconate (R01541, EC 2.7.1.45). Catalysed by 2-dehydro-3-deoxygluconokinase: M5M_08125, M5M_10305, M5M_10430, M5M_16900.

The pathway described above: Metabolic pathways - Simiduia agarivorans
KEGG pathway saga01100
